Quorum sensing - Curtobacterium sp. YC1
KEGG pathway cuy02024
Organism: Curtobacterium sp. YC1 (Prokaryotes > Bacteria > Actinomycetota > Curtobacterium)
The steps and any description are KEGG's general ones. This genome's genes are matched to them by orthology.
Only part of this genome's gene assignments is listed here.
Class: Cellular Processes > Cellular community - prokaryotes

Quorum sensing (QS) is a regulatory system that allows bacteria to share information about cell density and adjust gene expression accordingly. All QS bacteria produce and release chemical signal molecules called autoinducers (AIs) that increase in concentration as a function of cell density. The most commonly studied AIs belong to one of the following three categories: acylated homoserine lactones, also referred to as AI-1, used by Gram-negative bacteria; peptide signals, used by Gram-positive bacteria; and AI-2, used by both Gram-negative and Gram-positive bacteria. QS can be divided into at least 4 steps: production of AIs by the bacterial cell; release of AIs, either actively or passively, into the surrounding environment; recognition of AIs by specific receptors; and leading to changes in gene regulation once they exceed a threshold concentration. The processes controlled by QS include virulence, competence, conjugation, antibiotic production, motility, sporulation, and biofilm formation.

[Genes]
- ribA (I8920_10545): GTP cyclohydrolase II [K01497; EC 3.5.4.25]
- I8920_06260: 3-deoxy-7-phosphoheptulonate synthase class II [K01626; EC 2.5.1.54]
- I8920_12560: long-chain fatty acid--CoA ligase [K01897; EC 6.2.1.3]
- I8920_14340: ABC transporter ATP-binding protein [K01995]
- I8920_14365: ABC transporter substrate-binding protein [K01999]
- I8920_02115: ABC transporter ATP-binding protein [K02031]
- secA (I8920_10025): preprotein translocase subunit SecA [K03070; EC 7.4.2.8]
- secE (I8920_10925): preprotein translocase subunit SecE [K03073]
- secG (I8920_08340): preprotein translocase subunit SecG [K03075]
- secY (I8920_14520): preprotein translocase subunit SecY [K03076]
- ffh (I8920_09605): signal recognition particle subunit SRP54 [K03106; EC 3.6.5.4]
- ftsY (I8920_09630): fused signal recognition particle receptor [K03110]
- yidC (I8920_07800): YidC/Oxa1 family membrane protein insertase [K03217]
- yidC (I8920_15670): YidC/Oxa1 family membrane protein insertase [K03217]
- ribD (I8920_10540): diaminohydroxyphosphoribosylaminopyrimidine deaminase / 5-amino-6-(5-phosphoribosylamino)uracil reductase [K11752; EC 3.5.4.26, 1.1.1.193]
- I8920_04060: ABC transporter permease [K15582]
